Pathway: Metabolic pathways - Jiella pelagia (part 2 of 6)
KEGG pathway jie01100
Organism: Jiella pelagia (Prokaryotes > Bacteria > Alphaproteobacteria > Jiella)
Genes are placed on KEGG's reference pathway by orthology. The organism may not use every step.
Only part of this genome's gene assignments is listed here.

beta-Oxidation (module M00087, partly present):
16) 3-Oxodecanoyl-CoA <=> Octanoyl-CoA + Acetyl-CoA. Reaction R03778.
17) Octanoyl-CoA <=> trans-Oct-2-enoyl-CoA. Octanoyl-CoA + FAD <=> trans-Oct-2-enoyl-CoA + FADH2 (R03777, EC 1.3.8.7). Catalysed by acyl-CoA dehydrogenase: OH818_02025, OH818_04945, OH818_14620.
18) trans-Oct-2-enoyl-CoA <=> (S)-3-Hydroxyoctanoyl-CoA. (S)-3-Hydroxyoctanoyl-CoA <=> trans-Oct-2-enoyl-CoA + H2O (R04746, EC 4.2.1.17). Catalysed by enoyl-CoA hydratase: OH818_16200; 3-hydroxyacyl-CoA dehydrogenase / enoyl-CoA hydratase / 3-hydroxybutyryl-CoA epimerase: OH818_16295, OH818_20560.
19) (S)-3-Hydroxyoctanoyl-CoA <=> 3-Oxooctanoyl-CoA. (S)-3-Hydroxyoctanoyl-CoA + NAD+ <=> 3-Oxooctanoyl-CoA + NADH + H+ (R04745, EC 1.1.1.35). Catalysed by 3-hydroxyacyl-CoA dehydrogenase / enoyl-CoA hydratase / 3-hydroxybutyryl-CoA epimerase: OH818_16295, OH818_20560; 3-hydroxyacyl-CoA dehydrogenase: OH818_19845.
20) 3-Oxooctanoyl-CoA <=> Hexanoyl-CoA + Acetyl-CoA. Reaction R04747.
21) Hexanoyl-CoA <=> trans-Hex-2-enoyl-CoA. Hexanoyl-CoA + FAD <=> trans-Hex-2-enoyl-CoA + FADH2 (R04751, EC 1.3.8.7). Catalysed by acyl-CoA dehydrogenase: OH818_02025, OH818_04945, OH818_14620.
22) trans-Hex-2-enoyl-CoA <=> (S)-Hydroxyhexanoyl-CoA. (S)-Hydroxyhexanoyl-CoA <=> trans-Hex-2-enoyl-CoA + H2O (R04749, EC 4.2.1.17). Catalysed by enoyl-CoA hydratase: OH818_16200; 3-hydroxyacyl-CoA dehydrogenase / enoyl-CoA hydratase / 3-hydroxybutyryl-CoA epimerase: OH818_16295, OH818_20560.
23) (S)-Hydroxyhexanoyl-CoA <=> 3-Oxohexanoyl-CoA. (S)-Hydroxyhexanoyl-CoA + NAD+ <=> 3-Oxohexanoyl-CoA + NADH + H+ (R04748, EC 1.1.1.35). Catalysed by 3-hydroxyacyl-CoA dehydrogenase / enoyl-CoA hydratase / 3-hydroxybutyryl-CoA epimerase: OH818_16295, OH818_20560; 3-hydroxyacyl-CoA dehydrogenase: OH818_19845.
24) 3-Oxohexanoyl-CoA <=> Butanoyl-CoA + Acetyl-CoA. Acetyl-CoA + Butanoyl-CoA <=> CoA + 3-Oxohexanoyl-CoA (R01177, EC 2.3.1.9). Catalysed by acetyl-CoA C-acetyltransferase: OH818_16290, OH818_20570.
25) Butanoyl-CoA <=> Crotonoyl-CoA. Butanoyl-CoA + FAD <=> FADH2 + Crotonoyl-CoA (R01175, EC 1.3.8.7). Catalysed by acyl-CoA dehydrogenase: OH818_02025, OH818_04945, OH818_14620.
26) Crotonoyl-CoA <=> (S)-3-Hydroxybutanoyl-CoA. (S)-3-Hydroxybutanoyl-CoA <=> Crotonoyl-CoA + H2O (R03026, EC 4.2.1.17). Catalysed by enoyl-CoA hydratase: OH818_16200; 3-hydroxyacyl-CoA dehydrogenase / enoyl-CoA hydratase / 3-hydroxybutyryl-CoA epimerase: OH818_16295, OH818_20560.
27) (S)-3-Hydroxybutanoyl-CoA <=> Acetoacetyl-CoA. (S)-3-Hydroxybutanoyl-CoA + NAD+ <=> Acetoacetyl-CoA + NADH + H+ (R01975, EC 1.1.1.35). Catalysed by 3-hydroxyacyl-CoA dehydrogenase / enoyl-CoA hydratase / 3-hydroxybutyryl-CoA epimerase: OH818_16295, OH818_20560; 3-hydroxyacyl-CoA dehydrogenase: OH818_19845.
28) Acetoacetyl-CoA <=> Acetyl-CoA. 2 Acetyl-CoA <=> CoA + Acetoacetyl-CoA (R00238, EC 2.3.1.9). Catalysed by acetyl-CoA C-acetyltransferase: OH818_16290, OH818_20570.

De novo purine biosynthesis, PRPP + glutamine => IMP (module M00048, partly present):
1) 5-Phospho-alpha-D-ribose 1-diphosphate + L-Glutamine <=> 5-Phosphoribosylamine. 5-Phosphoribosylamine + Diphosphate + L-Glutamate <=> L-Glutamine + 5-Phospho-alpha-D-ribose 1-diphosphate + H2O (R01072, EC 2.4.2.14). Catalysed by amidophosphoribosyltransferase: purF (OH818_15160).
2) 5-Phosphoribosylamine <=> 5'-Phosphoribosylglycinamide. ATP + 5-Phosphoribosylamine + Glycine <=> ADP + Orthophosphate + 5'-Phosphoribosylglycinamide (R04144, EC 6.3.4.13). Catalysed by phosphoribosylamine---glycine ligase: purD (OH818_16335).
3) 5'-Phosphoribosylglycinamide <=> 5'-Phosphoribosyl-N-formylglycinamide. 10-Formyltetrahydrofolate + 5'-Phosphoribosylglycinamide <=> Tetrahydrofolate + 5'-Phosphoribosyl-N-formylglycinamide (R04325, EC 2.1.2.2). Catalysed by phosphoribosylglycinamide formyltransferase 1: purN (OH818_15735).
4) 5'-Phosphoribosyl-N-formylglycinamide <=> 2-(Formamido)-N1-(5'-phosphoribosyl)acetamidine. ATP + 5'-Phosphoribosyl-N-formylglycinamide + L-Glutamine + H2O <=> ADP + Orthophosphate + 2-(Formamido)-N1-(5'-phosphoribosyl)acetamidine + L-Glutamate (R04463, EC 6.3.5.3). Catalysed by phosphoribosylformylglycinamidine synthase subunit PurS: purS (OH818_22540); phosphoribosylformylglycinamidine synthase subunit PurQ / glutaminase: purQ (OH818_22535).
5) 2-(Formamido)-N1-(5'-phosphoribosyl)acetamidine <=> Aminoimidazole ribotide. ATP + 2-(Formamido)-N1-(5'-phosphoribosyl)acetamidine <=> ADP + Orthophosphate + Aminoimidazole ribotide (R04208, EC 6.3.3.1). Catalysed by phosphoribosylformylglycinamidine cyclo-ligase: purM (OH818_15740).
6) Aminoimidazole ribotide <=> 5-Carboxyamino-1-(5-phospho-D-ribosyl)imidazole. ATP + Aminoimidazole ribotide + HCO3- <=> ADP + Orthophosphate + 5-Carboxyamino-1-(5-phospho-D-ribosyl)imidazole (R07404, EC 6.3.4.18). Catalysed by 5-(carboxyamino)imidazole ribonucleotide synthase: OH818_27060.
7) 5-Carboxyamino-1-(5-phospho-D-ribosyl)imidazole <=> 1-(5-Phospho-D-ribosyl)-5-amino-4-imidazolecarboxylate (R07405, EC 5.4.99.18). Catalysed by 5-(carboxyamino)imidazole ribonucleotide mutase: purE (OH818_27055).
8) 1-(5-Phospho-D-ribosyl)-5-amino-4-imidazolecarboxylate <=> 1-(5'-Phosphoribosyl)-5-amino-4-(N-succinocarboxamide)-imidazole. ATP + 1-(5-Phospho-D-ribosyl)-5-amino-4-imidazolecarboxylate + L-Aspartate <=> ADP + Orthophosphate + 1-(5'-Phosphoribosyl)-5-amino-4-(N-succinocarboxamide)-imidazole (R04591, EC 6.3.2.6). Catalysed by phosphoribosylaminoimidazole-succinocarboxamide synthase: OH818_22545.
9) 1-(5'-Phosphoribosyl)-5-amino-4-(N-succinocarboxamide)-imidazole <=> 1-(5'-Phosphoribosyl)-5-amino-4-imidazolecarboxamide. 1-(5'-Phosphoribosyl)-5-amino-4-(N-succinocarboxamide)-imidazole <=> Fumarate + 1-(5'-Phosphoribosyl)-5-amino-4-imidazolecarboxamide (R04559, EC 4.3.2.2). Catalysed by adenylosuccinate lyase: purB (OH818_26230).
10) 1-(5'-Phosphoribosyl)-5-amino-4-imidazolecarboxamide <=> 1-(5'-Phosphoribosyl)-5-formamido-4-imidazolecarboxamide. 10-Formyltetrahydrofolate + 1-(5'-Phosphoribosyl)-5-amino-4-imidazolecarboxamide <=> Tetrahydrofolate + 1-(5'-Phosphoribosyl)-5-formamido-4-imidazolecarboxamide (R04560, EC 2.1.2.3). Catalysed by phosphoribosylaminoimidazolecarboxamide formyltransferase / IMP cyclohydrolase: purH (OH818_11375).
11) 1-(5'-Phosphoribosyl)-5-formamido-4-imidazolecarboxamide <=> IMP. IMP + H2O <=> 1-(5'-Phosphoribosyl)-5-formamido-4-imidazolecarboxamide (R01127, EC 3.5.4.10). Catalysed by phosphoribosylaminoimidazolecarboxamide formyltransferase / IMP cyclohydrolase: purH.

Pentose phosphate pathway (Pentose phosphate cycle) (module M00004, partly present):
1) beta-D-Glucose 6-phosphate <=> D-Glucono-1,5-lactone 6-phosphate. Reaction R02736 or R10907.
2) D-Glucono-1,5-lactone 6-phosphate <=> 6-Phospho-D-gluconate. D-Glucono-1,5-lactone 6-phosphate + H2O <=> 6-Phospho-D-gluconate (R02035, EC 3.1.1.31). Catalysed by 6-phosphogluconolactonase: pgl (OH818_13355).
3) 6-Phospho-D-gluconate <=> D-Ribulose 5-phosphate. 6-Phospho-D-gluconate + NADP+ <=> D-Ribulose 5-phosphate + CO2 + NADPH + H+ (R01528, EC 1.1.1.44). Catalysed by 6-phosphogluconate dehydrogenase: gndA (OH818_12925). Alternatively: 6-Phospho-D-gluconate + NAD+ <=> D-Ribulose 5-phosphate + CO2 + NADH + H+ (R10221, EC 1.1.1.343). Catalysed by 6-phosphogluconate dehydrogenase: gndA.
4) D-Ribulose 5-phosphate <=> D-Xylulose 5-phosphate. Reaction R01529 (rpe), as in step 13 of module M00165.
5) From the product of step 3: D-Ribulose 5-phosphate <=> D-Ribose 5-phosphate. Reaction R01056 (rpiA), as in step 12 of module M00165.
6) D-Ribose 5-phosphate + D-Xylulose 5-phosphate <=> Sedoheptulose 7-phosphate + D-Glyceraldehyde 3-phosphate. Reaction R01641 (OH818_01070, OH818_01075, tkt, OH818_19235, OH818_19240), as in step 11 of module M00165.
7) Sedoheptulose 7-phosphate + D-Glyceraldehyde 3-phosphate <=> D-Erythrose 4-phosphate + D-Fructose 6-phosphate. Reaction R08575 (fsa), as in step 9 of module M00165.
8) D-Erythrose 4-phosphate + D-Xylulose 5-phosphate <=> D-Fructose 6-phosphate + D-Glyceraldehyde 3-phosphate. Reaction R01067 (OH818_01070, OH818_01075, tkt, OH818_19235, OH818_19240), as in step 7 of module M00165.
9) D-Fructose 6-phosphate <=> alpha-D-Glucose 6-phosphate. alpha-D-Glucose 6-phosphate <=> D-Fructose 6-phosphate (R13199, EC 5.3.1.9). Catalysed by glucose-6-phosphate isomerase: pgi (OH818_05735); glucose-6-phosphate isomerase, archaeal: OH818_05965.
10) alpha-D-Glucose 6-phosphate <=> beta-D-Glucose 6-phosphate (R02739, EC 5.3.1.9). Catalysed by glucose-6-phosphate isomerase: pgi; glucose-6-phosphate isomerase, archaeal: OH818_05965.

Citrate cycle (TCA cycle, Krebs cycle) (module M00009, partly present):
1) Acetyl-CoA + Oxaloacetate <=> Citrate. Citrate + CoA <=> Acetyl-CoA + H2O + Oxaloacetate (R00351, EC 2.3.3.1). Catalysed by citrate synthase: OH818_09830.
2) Citrate <=> Isocitrate. Reaction R01325 then R01900 or R01324.
3) Isocitrate <=> 2-Oxoglutarate. Isocitrate + NADP+ <=> Oxalosuccinate + NADPH + H+ (R01899, EC 1.1.1.42). Catalysed by isocitrate dehydrogenase: OH818_23925. Then: Oxalosuccinate <=> 2-Oxoglutarate + CO2 (R00268, EC 1.1.1.42). Catalysed by isocitrate dehydrogenase: OH818_23925. Alternatively: Isocitrate + NADP+ <=> 2-Oxoglutarate + CO2 + NADPH + H+ (R00267, EC 1.1.1.42). Catalysed by isocitrate dehydrogenase: OH818_23925.
4) 2-Oxoglutarate + Enzyme N6-(lipoyl)lysine => [Dihydrolipoyllysine-residue succinyltransferase] S-succinyldihydrolipoyllysine. Reaction R00621 then R03316 or R01700.
5) [Dihydrolipoyllysine-residue succinyltransferase] S-succinyldihydrolipoyllysine => Succinyl-CoA + Enzyme N6-(dihydrolipoyl)lysine. Reaction R02570.
6) Enzyme N6-(dihydrolipoyl)lysine <=> Enzyme N6-(lipoyl)lysine. Enzyme N6-(dihydrolipoyl)lysine + NAD+ <=> Enzyme N6-(lipoyl)lysine + NADH + H+ (R07618, EC 1.8.1.4). Catalysed by dihydrolipoyl dehydrogenase: lpdA (OH818_04330).
7) Succinyl-CoA <=> Succinate. ATP + Succinate + CoA <=> ADP + Orthophosphate + Succinyl-CoA (R00405, EC 6.2.1.5). Catalysed by succinyl-CoA synthetase alpha subunit: sucD (OH818_10915); succinyl-CoA synthetase beta subunit: sucC (OH818_10935).
8) Succinate <=> Fumarate. Quinone + Succinate <=> Hydroquinone + Fumarate (R02164, EC 1.3.5.1). Catalysed by succinate dehydrogenase iron-sulfur subunit: OH818_10735; succinate dehydrogenase cytochrome b subunit: sdhC (OH818_12215); succinate dehydrogenase membrane anchor subunit: sdhD (OH818_12220).
9) Fumarate <=> (S)-Malate. (S)-Malate <=> Fumarate + H2O (R01082, EC 4.2.1.2). Catalysed by fumarate hydratase, class I: OH818_14615.
10) (S)-Malate <=> Oxaloacetate. (S)-Malate + NAD+ <=> Oxaloacetate + NADH + H+ (R00342, EC 1.1.1.37). Catalysed by malate dehydrogenase: mdh (OH818_10940).

Lysine biosynthesis, succinyl-DAP pathway, aspartate => lysine (module M00016, partly present):
1) L-Aspartate <=> 4-Phospho-L-aspartate. Reaction R00480 (OH818_11155), as in step 1 of module M00018.
2) 4-Phospho-L-aspartate <=> L-Aspartate 4-semialdehyde. Reaction R02291 (OH818_09440), as in step 2 of module M00018.
3) L-Aspartate 4-semialdehyde <=> (2S,4S)-4-Hydroxy-2,3,4,5-tetrahydrodipicolinate. L-Aspartate 4-semialdehyde + Pyruvate <=> (2S,4S)-4-Hydroxy-2,3,4,5-tetrahydrodipicolinate + H2O (R10147, EC 4.3.3.7). Catalysed by 4-hydroxy-tetrahydrodipicolinate synthase: dapA (OH818_06875), OH818_14700, OH818_23955.
4) (2S,4S)-4-Hydroxy-2,3,4,5-tetrahydrodipicolinate <=> 2,3,4,5-Tetrahydrodipicolinate. 2,3,4,5-Tetrahydrodipicolinate + NAD+ + H2O <=> (2S,4S)-4-Hydroxy-2,3,4,5-tetrahydrodipicolinate + NADH + H+ (R04198, EC 1.17.1.8). Catalysed by 4-hydroxy-tetrahydrodipicolinate reductase: dapB (OH818_07245). Alternatively: 2,3,4,5-Tetrahydrodipicolinate + NADP+ + H2O <=> (2S,4S)-4-Hydroxy-2,3,4,5-tetrahydrodipicolinate + NADPH + H+ (R04199, EC 1.17.1.8). Catalysed by 4-hydroxy-tetrahydrodipicolinate reductase: dapB.
5) 2,3,4,5-Tetrahydrodipicolinate <=> N-Succinyl-2-L-amino-6-oxoheptanedioate. Succinyl-CoA + 2,3,4,5-Tetrahydrodipicolinate + H2O <=> CoA + N-Succinyl-2-L-amino-6-oxoheptanedioate (R04365, EC 2.3.1.117). Catalysed by 2,3,4,5-tetrahydropyridine-2,6-dicarboxylate N-succinyltransferase: dapD (OH818_22205).
6) N-Succinyl-2-L-amino-6-oxoheptanedioate <=> N-Succinyl-LL-2,6-diaminoheptanedioate. N-Succinyl-LL-2,6-diaminoheptanedioate + 2-Oxoglutarate <=> N-Succinyl-2-L-amino-6-oxoheptanedioate + L-Glutamate (R04475, EC 2.6.1.17). Catalysed by acetylornithine/N-succinyldiaminopimelate aminotransferase: OH818_15185.
7) N-Succinyl-LL-2,6-diaminoheptanedioate <=> LL-2,6-Diaminoheptanedioate. Reaction R02734.
8) LL-2,6-Diaminoheptanedioate <=> meso-2,6-Diaminoheptanedioate (R02735, EC 5.1.1.7). Catalysed by diaminopimelate epimerase: dapF (OH818_10115).
9) meso-2,6-Diaminoheptanedioate <=> L-Lysine. meso-2,6-Diaminoheptanedioate <=> L-Lysine + CO2 (R00451, EC 4.1.1.20). Catalysed by diaminopimelate decarboxylase: lysA (OH818_05350).

Heme biosynthesis, plants and bacteria, glutamate => heme (module M00121, partly present):
1) L-Glutamate <=> L-Glutamyl-tRNA(Glu). tRNA(Glu) + L-Glutamate + ATP <=> L-Glutamyl-tRNA(Glu) + Diphosphate + AMP (R05578, EC 6.1.1.17). Catalysed by glutamyl-tRNA synthetase: gltX (OH818_08360).
2) L-Glutamyl-tRNA(Glu) <=> (S)-4-Amino-5-oxopentanoate. Reaction R04109.
3) (S)-4-Amino-5-oxopentanoate <=> 5-Aminolevulinate. 5-Aminolevulinate <=> (S)-4-Amino-5-oxopentanoate (R02272, EC 5.4.3.8). Catalysed by glutamate-1-semialdehyde 2,1-aminomutase: OH818_19255.
4) 5-Aminolevulinate <=> Porphobilinogen. 2 5-Aminolevulinate <=> Porphobilinogen + 2 H2O (R00036, EC 4.2.1.24). Catalysed by porphobilinogen synthase: hemB (OH818_12400).
5) Porphobilinogen <=> Hydroxymethylbilane. 4 Porphobilinogen + H2O <=> Hydroxymethylbilane + 4 Ammonia (R00084, EC 2.5.1.61). Catalysed by hydroxymethylbilane synthase: hemC (OH818_23320).
6) Hydroxymethylbilane <=> Uroporphyrinogen III. Reaction R03165.
7) Uroporphyrinogen III <=> Coproporphyrinogen III. Uroporphyrinogen III <=> Coproporphyrinogen III + 4 CO2 (R03197, EC 4.1.1.37). Catalysed by uroporphyrinogen decarboxylase: hemE (OH818_11500).
8) Coproporphyrinogen III <=> Protoporphyrinogen IX. Coproporphyrinogen III + Oxygen <=> Protoporphyrinogen IX + 2 CO2 + 2 H2O (R03220, EC 1.3.3.3). Catalysed by coproporphyrinogen III oxidase: hemF (OH818_21305). Alternatively: Coproporphyrinogen III + 2 S-Adenosyl-L-methionine <=> Protoporphyrinogen IX + 2 CO2 + 2 L-Methionine + 2 5'-Deoxyadenosine (R06895, EC 1.3.98.3). Catalysed by oxygen-independent coproporphyrinogen III oxidase: hemN (OH818_16460).
9) Protoporphyrinogen IX <=> Protoporphyrin. Protoporphyrinogen IX + 3 Acceptor <=> Protoporphyrin + 3 Reduced acceptor (R12605, EC 1.3.99.-). Catalysed by protoporphyrinogen IX oxidase: hemJ (OH818_11505).
10) Protoporphyrin <=> Heme. Protoporphyrin + Fe2+ <=> Heme + 2 H+ (R00310, EC 4.98.1.1). Catalysed by protoporphyrin/coproporphyrin ferrochelatase: hemH (OH818_05680).

Cobalamin biosynthesis, cobyrinate a,c-diamide => cobalamin (module M00122, partly present):
1) Cob(II)yrinate a,c diamide <=> Adenosyl cobyrinate a,c diamide. 2 ATP + 2 Cob(II)yrinate a,c diamide + [Reduced NADPH---hemoprotein reductase] <=> 2 Triphosphate + 2 Adenosyl cobyrinate a,c diamide + [Oxidized NADPH---hemoprotein reductase] (R12184, EC 2.5.1.17). Catalysed by cob(I)alamin adenosyltransferase: cobO (OH818_10435).
2) Adenosyl cobyrinate a,c diamide <=> Adenosyl cobyrinate hexaamide. Adenosyl cobyrinate a,c diamide + 4 L-Glutamine + 4 ATP + 4 H2O <=> Adenosyl cobyrinate hexaamide + 4 L-Glutamate + 4 Orthophosphate + 4 ADP (R05225, EC 6.3.5.10). Catalysed by adenosylcobyric acid synthase: OH818_08165.
3) Adenosyl cobyrinate hexaamide <=> Adenosyl cobinamide. ATP + Adenosyl cobyrinate hexaamide + (R)-1-Aminopropan-2-ol <=> ADP + Orthophosphate + Adenosyl cobinamide (R07302, EC 6.3.1.10). Catalysed by cobalamin biosynthesis protein CobC: cobD (OH818_18225); adenosylcobinamide-phosphate synthase: cbiB (OH818_18230).
4) Adenosyl cobinamide <=> Adenosyl cobinamide phosphate. Adenosyl cobinamide + ATP <=> Adenosyl cobinamide phosphate + ADP (R05221, EC 2.7.1.156). Catalysed by adenosylcobinamide kinase / adenosylcobinamide-phosphate guanylyltransferase: cobU (OH818_10455). Alternatively: Adenosyl cobinamide + GTP <=> Adenosyl cobinamide phosphate + GDP (R06558, EC 2.7.1.156). Catalysed by adenosylcobinamide kinase / adenosylcobinamide-phosphate guanylyltransferase: cobU.
  Alternative to steps 3-4: Adenosyl cobyrinate hexaamide <=> Adenosyl cobinamide phosphate. Adenosyl cobyrinate hexaamide + D-1-Aminopropan-2-ol O-phosphate + ATP <=> Adenosyl cobinamide phosphate + ADP + Orthophosphate (R06529, EC 6.3.1.10). Catalysed by cobalamin biosynthesis protein CobC: cobD; adenosylcobinamide-phosphate synthase: cbiB.
5) Adenosyl cobinamide phosphate <=> Adenosine-GDP-cobinamide. Adenosyl cobinamide phosphate + GTP <=> Adenosine-GDP-cobinamide + Diphosphate (R05222, EC 2.7.7.62). Catalysed by adenosylcobinamide kinase / adenosylcobinamide-phosphate guanylyltransferase: cobU.
6) New starting compound: Dimethylbenzimidazole <=> N1-(5-Phospho-alpha-D-ribosyl)-5,6-dimethylbenzimidazole. Nicotinate D-ribonucleotide + Dimethylbenzimidazole <=> Nicotinate + N1-(5-Phospho-alpha-D-ribosyl)-5,6-dimethylbenzimidazole + H+ (R04148, EC 2.4.2.21). Catalysed by nicotinate-nucleotide--dimethylbenzimidazole phosphoribosyltransferase: cobT (OH818_18260).
7) N1-(5-Phospho-alpha-D-ribosyl)-5,6-dimethylbenzimidazole <=> alpha-Ribazole. Reaction R04594.
8) Adenosine-GDP-cobinamide + alpha-Ribazole <=> Cobamide coenzyme. Cobamide coenzyme + GMP <=> Adenosine-GDP-cobinamide + alpha-Ribazole (R05223, EC 2.7.8.26). Catalysed by adenosylcobinamide-GDP ribazoletransferase: cobS (OH818_18255).

Leucine degradation, leucine => acetoacetate + acetyl-CoA (module M00036, partly present):
1) L-Leucine <=> 4-Methyl-2-oxopentanoate. L-Leucine + 2-Oxoglutarate <=> 4-Methyl-2-oxopentanoate + L-Glutamate (R01090, EC 2.6.1.42). Catalysed by branched-chain amino acid aminotransferase: OH818_15705, OH818_15920, OH818_22700.
2) 4-Methyl-2-oxopentanoate + Enzyme N6-(lipoyl)lysine => [Dihydrolipoyllysine-residue (2-methylpropanoyl)transferase] S-(3-methylbutanoyl)dihydrolipoyllysine. 4-Methyl-2-oxopentanoate + Thiamin diphosphate <=> 3-Methyl-1-hydroxybutyl-ThPP + CO2 (R07601, EC 1.2.4.4). Catalysed by 2-oxoisovalerate dehydrogenase E1 component subunit alpha: OH818_04315. Then: 3-Methyl-1-hydroxybutyl-ThPP + Enzyme N6-(lipoyl)lysine <=> [Dihydrolipoyllysine-residue (2-methylpropanoyl)transferase] S-(3-methylbutanoyl)dihydrolipoyllysine + Thiamin diphosphate (R07602, EC 1.2.4.4). Catalysed by 2-oxoisovalerate dehydrogenase E1 component subunit alpha: OH818_04315.
3) [Dihydrolipoyllysine-residue (2-methylpropanoyl)transferase] S-(3-methylbutanoyl)dihydrolipoyllysine <=> 3-Methylbutanoyl-CoA + Enzyme N6-(dihydrolipoyl)lysine. 3-Methylbutanoyl-CoA + Enzyme N6-(dihydrolipoyl)lysine <=> CoA + [Dihydrolipoyllysine-residue (2-methylpropanoyl)transferase] S-(3-methylbutanoyl)dihydrolipoyllysine (R04097, EC 2.3.1.168). Catalysed by 2-oxoisovalerate dehydrogenase E2 component (dihydrolipoyl transacylase): OH818_04325.
4) Enzyme N6-(dihydrolipoyl)lysine <=> Enzyme N6-(lipoyl)lysine. Reaction R07618 (lpdA), as in step 6 of module M00009.
5) From the product of step 3: 3-Methylbutanoyl-CoA <=> 3-Methylcrotonyl-CoA. 3-Methylbutanoyl-CoA + FAD <=> 3-Methylcrotonyl-CoA + FADH2 (R04095, EC 1.3.8.7). Catalysed by acyl-CoA dehydrogenase: OH818_02025, OH818_04945, OH818_14620.
6) 3-Methylcrotonyl-CoA <=> 3-Methylglutaconyl-CoA. Reaction R04138.
7) 3-Methylglutaconyl-CoA <=> (S)-3-Hydroxy-3-methylglutaryl-CoA. (S)-3-Hydroxy-3-methylglutaryl-CoA <=> 3-Methylglutaconyl-CoA + H2O (R02085, EC 4.2.1.18). Catalysed by methylglutaconyl-CoA hydratase: OH818_25110.
8) (S)-3-Hydroxy-3-methylglutaryl-CoA <=> Acetoacetate. (S)-3-Hydroxy-3-methylglutaryl-CoA <=> Acetyl-CoA + Acetoacetate (R01360, EC 4.1.3.4). Catalysed by hydroxymethylglutaryl-CoA lyase: OH818_22980, OH818_25105.

Glycolysis (Embden-Meyerhof pathway), glucose => pyruvate (module M00001, partly present):
1) alpha-D-Glucose <=> alpha-D-Glucose 6-phosphate. ATP + alpha-D-Glucose <=> ADP + alpha-D-Glucose 6-phosphate (R01786, EC 2.7.1.2). Catalysed by glucokinase: OH818_14090.
2) alpha-D-Glucose 6-phosphate <=> D-Fructose 6-phosphate. Reaction R13199 (pgi, OH818_05965), as in step 9 of module M00004.
3) D-Fructose 6-phosphate <=> D-Fructose 1,6-bisphosphate. Reaction R00756 or R05805.
4) D-Fructose 1,6-bisphosphate <=> Glycerone phosphate + D-Glyceraldehyde 3-phosphate. Reaction R01068 (fba, OH818_02910, OH818_05665), as in step 5 of module M00165.
5) Glycerone phosphate <=> D-Glyceraldehyde 3-phosphate. Reaction R01015 (tpiA), as in step 4 of module M00165.
6) D-Glyceraldehyde 3-phosphate <=> 3-Phospho-D-glyceroyl phosphate. Reaction R01061 (gap, OH818_22830, OH818_24235), as in step 3 of module M00165. Alternatively: Reaction R01063 (OH818_24235), as in step 3 of module M00165.
7) 3-Phospho-D-glyceroyl phosphate <=> 3-Phospho-D-glycerate. Reaction R01512 (OH818_21735), as in step 2 of module M00165.
8) 3-Phospho-D-glycerate <=> 2-Phospho-D-glycerate. Reaction R01518.
9) 2-Phospho-D-glycerate <=> Phosphoenolpyruvate. Reaction R00658.
10) Phosphoenolpyruvate <=> Pyruvate. ATP + Pyruvate <=> ADP + Phosphoenolpyruvate (R00200, EC 2.7.1.40). Catalysed by pyruvate kinase: pyk (OH818_27105).

Pimeloyl-ACP biosynthesis, BioC-BioH pathway, malonyl-ACP => pimeloyl-ACP (module M00572, partly present):
1) Malonyl-[acyl-carrier protein] <=> Malonyl-[acp] methyl ester. Reaction R09543.
2) Malonyl-[acp] methyl ester <=> 3-Ketoglutaryl-[acp] methyl ester. Malonyl-[acp] methyl ester + Malonyl-[acyl-carrier protein] <=> 3-Ketoglutaryl-[acp] methyl ester + CO2 + Acyl-carrier protein (R10115, EC 2.3.1.41). Catalysed by 3-oxoacyl-[acyl-carrier-protein] synthase I: fabB.
3) 3-Ketoglutaryl-[acp] methyl ester <=> 3-Hydroxyglutaryl-[acp] methyl ester. 3-Ketoglutaryl-[acp] methyl ester + NADPH + H+ <=> 3-Hydroxyglutaryl-[acp] methyl ester + NADP+ (R10116, EC 1.1.1.100). Catalysed by 3-oxoacyl-[acyl-carrier protein] reductase: OH818_13780, OH818_13785, OH818_14600, fabG, OH818_23960.
4) 3-Hydroxyglutaryl-[acp] methyl ester <=> Enoylglutaryl-[acp] methyl ester. 3-Hydroxyglutaryl-[acp] methyl ester <=> Enoylglutaryl-[acp] methyl ester + H2O (R10117, EC 4.2.1.59). Catalysed by 3-hydroxyacyl-[acyl-carrier-protein] dehydratase: fabZ.
5) Enoylglutaryl-[acp] methyl ester <=> Glutaryl-[acp] methyl ester. Enoylglutaryl-[acp] methyl ester + NADPH + H+ <=> Glutaryl-[acp] methyl ester + NADP+ (R10118, EC 1.3.1.10). Catalysed by enoyl-[acyl-carrier protein] reductase I: fabI.
6) Glutaryl-[acp] methyl ester <=> 3-Ketopimeloyl-[acp] methyl ester. Glutaryl-[acp] methyl ester + Malonyl-[acyl-carrier protein] <=> 3-Ketopimeloyl-[acp] methyl ester + CO2 + Acyl-carrier protein (R10119, EC 2.3.1.41). Catalysed by 3-oxoacyl-[acyl-carrier-protein] synthase I: fabB.
7) 3-Ketopimeloyl-[acp] methyl ester <=> 3-Hydroxypimeloyl-[acp] methyl ester. 3-Ketopimeloyl-[acp] methyl ester + NADPH + H+ <=> 3-Hydroxypimeloyl-[acp] methyl ester + NADP+ (R10120, EC 1.1.1.100). Catalysed by 3-oxoacyl-[acyl-carrier protein] reductase: OH818_13780, OH818_13785, OH818_14600, fabG, OH818_23960.
8) 3-Hydroxypimeloyl-[acp] methyl ester <=> Enoylpimeloyl-[acp] methyl ester. 3-Hydroxypimeloyl-[acp] methyl ester <=> Enoylpimeloyl-[acp] methyl ester + H2O (R10121, EC 4.2.1.59). Catalysed by 3-hydroxyacyl-[acyl-carrier-protein] dehydratase: fabZ.
9) Enoylpimeloyl-[acp] methyl ester <=> Pimeloyl-[acyl-carrier protein] methyl ester. Enoylpimeloyl-[acp] methyl ester + NADPH + H+ <=> Pimeloyl-[acyl-carrier protein] methyl ester + NADP+ (R10122, EC 1.3.1.10). Catalysed by enoyl-[acyl-carrier protein] reductase I: fabI.
10) Pimeloyl-[acyl-carrier protein] methyl ester <=> Pimeloyl-[acyl-carrier protein]. Reaction R09725.

Histidine biosynthesis, PRPP => histidine (module M00026, partly present):
1) 5-Phospho-alpha-D-ribose 1-diphosphate <=> 1-(5-Phospho-D-ribosyl)-ATP. 1-(5-Phospho-D-ribosyl)-ATP + Diphosphate <=> ATP + 5-Phospho-alpha-D-ribose 1-diphosphate (R01071, EC 2.4.2.17). Catalysed by ATP phosphoribosyltransferase: hisG (OH818_09465); ATP phosphoribosyltransferase regulatory subunit: OH818_09470.
2) 1-(5-Phospho-D-ribosyl)-ATP <=> Phosphoribosyl-AMP. 1-(5-Phospho-D-ribosyl)-ATP + H2O <=> Phosphoribosyl-AMP + Diphosphate (R04035, EC 3.6.1.31). Catalysed by phosphoribosyl-ATP pyrophosphohydrolase: OH818_10995.
3) Phosphoribosyl-AMP <=> 5-(5-Phospho-D-ribosylaminoformimino)-1-(5-phosphoribosyl)-imidazole-4-carboxamide. Phosphoribosyl-AMP + H2O <=> 5-(5-Phospho-D-ribosylaminoformimino)-1-(5-phosphoribosyl)-imidazole-4-carboxamide (R04037, EC 3.5.4.19). Catalysed by phosphoribosyl-AMP cyclohydrolase: hisI (OH818_22425).
4) 5-(5-Phospho-D-ribosylaminoformimino)-1-(5-phosphoribosyl)-imidazole-4-carboxamide <=> N-(5'-Phospho-D-1'-ribulosylformimino)-5-amino-1-(5''-phospho-D-ribosyl)-4-imidazolecarboxamide. Reaction R04640.
5) N-(5'-Phospho-D-1'-ribulosylformimino)-5-amino-1-(5''-phospho-D-ribosyl)-4-imidazolecarboxamide <=> D-erythro-1-(Imidazol-4-yl)glycerol 3-phosphate. N-(5'-Phospho-D-1'-ribulosylformimino)-5-amino-1-(5''-phospho-D-ribosyl)-4-imidazolecarboxamide + L-Glutamine <=> D-erythro-1-(Imidazol-4-yl)glycerol 3-phosphate + 1-(5'-Phosphoribosyl)-5-amino-4-imidazolecarboxamide + L-Glutamate (R04558, EC 4.3.2.10). Catalysed by imidazole glycerol-phosphate synthase subunit HisH: hisH (OH818_10590).
6) D-erythro-1-(Imidazol-4-yl)glycerol 3-phosphate <=> 3-(Imidazol-4-yl)-2-oxopropyl phosphate. D-erythro-1-(Imidazol-4-yl)glycerol 3-phosphate <=> 3-(Imidazol-4-yl)-2-oxopropyl phosphate + H2O (R03457, EC 4.2.1.19). Catalysed by imidazoleglycerol-phosphate dehydratase: hisB (OH818_10580).
7) 3-(Imidazol-4-yl)-2-oxopropyl phosphate <=> L-Histidinol phosphate. L-Histidinol phosphate + 2-Oxoglutarate <=> 3-(Imidazol-4-yl)-2-oxopropyl phosphate + L-Glutamate (R03243, EC 2.6.1.9). Catalysed by histidinol-phosphate aminotransferase: OH818_14060, hisC (OH818_27785).
8) L-Histidinol phosphate <=> L-Histidinol. L-Histidinol phosphate + H2O <=> L-Histidinol + Orthophosphate (R03013, EC 3.1.3.15). Catalysed by histidinol-phosphatase: hisN (OH818_13000).
9) L-Histidinol <=> L-Histidinal. Reaction R03012.
10) L-Histidinal <=> L-Histidine. Reaction R01163.

Valine/isoleucine biosynthesis, pyruvate => valine / 2-oxobutanoate => isoleucine (module M00019, partly present):
1) Pyruvate <=> (S)-2-Acetolactate. (S)-2-Acetolactate + CO2 <=> 2 Pyruvate (R00226, EC 2.2.1.6). Catalysed by acetolactate synthase I/II/III large subunit: OH818_05030, OH818_23550, OH818_25700; acetolactate synthase I/III small subunit: ilvN (OH818_05025).
2) (S)-2-Acetolactate => 3-Hydroxy-3-methyl-2-oxobutanoic acid. Reaction R05071.
3) 3-Hydroxy-3-methyl-2-oxobutanoic acid => (R)-2,3-Dihydroxy-3-methylbutanoate. Reaction R04440.
4) (R)-2,3-Dihydroxy-3-methylbutanoate <=> 3-Methyl-2-oxobutanoic acid. (R)-2,3-Dihydroxy-3-methylbutanoate <=> 3-Methyl-2-oxobutanoic acid + H2O (R04441, EC 4.2.1.9). Catalysed by dihydroxy-acid dehydratase: ilvD (OH818_02555).
5) 3-Methyl-2-oxobutanoic acid <=> L-Valine. L-Valine + 2-Oxoglutarate <=> 3-Methyl-2-oxobutanoic acid + L-Glutamate (R01214, EC 2.6.1.42). Catalysed by branched-chain amino acid aminotransferase: OH818_15705, OH818_15920, OH818_22700.
6) New starting compound: 2-Oxobutanoate <=> (S)-2-Aceto-2-hydroxybutanoate. Pyruvate + 2-Oxobutanoate <=> (S)-2-Aceto-2-hydroxybutanoate + CO2 (R08648, EC 2.2.1.6). Catalysed by acetolactate synthase I/II/III large subunit: OH818_05030, OH818_23550, OH818_25700; acetolactate synthase I/III small subunit: ilvN.
7) (S)-2-Aceto-2-hydroxybutanoate => (R)-3-Hydroxy-3-methyl-2-oxopentanoate. Reaction R05069.
8) (R)-3-Hydroxy-3-methyl-2-oxopentanoate => (R)-2,3-Dihydroxy-3-methylpentanoate. Reaction R05068.
9) (R)-2,3-Dihydroxy-3-methylpentanoate <=> (S)-3-Methyl-2-oxopentanoic acid. (R)-2,3-Dihydroxy-3-methylpentanoate <=> (S)-3-Methyl-2-oxopentanoic acid + H2O (R05070, EC 4.2.1.9). Catalysed by dihydroxy-acid dehydratase: ilvD.
10) (S)-3-Methyl-2-oxopentanoic acid <=> L-Isoleucine. L-Isoleucine + 2-Oxoglutarate <=> (S)-3-Methyl-2-oxopentanoic acid + L-Glutamate (R02199, EC 2.6.1.42). Catalysed by branched-chain amino acid aminotransferase: OH818_15705, OH818_15920, OH818_22700.

KDO2-lipid A biosynthesis, Raetz pathway, LpxL-LpxM type (module M00060, partly present):
1) UDP-N-acetyl-alpha-D-glucosamine <=> UDP-3-O-(3-hydroxytetradecanoyl)-N-acetylglucosamine. (3R)-3-Hydroxytetradecanoyl-[acyl-carrier protein] + UDP-N-acetyl-alpha-D-glucosamine <=> Acyl-carrier protein + UDP-3-O-(3-hydroxytetradecanoyl)-N-acetylglucosamine (R04567, EC 2.3.1.129). Catalysed by UDP-N-acetylglucosamine acyltransferase: lpxA (OH818_17260).
2) UDP-3-O-(3-hydroxytetradecanoyl)-N-acetylglucosamine <=> UDP-3-O-(3-hydroxytetradecanoyl)-D-glucosamine. UDP-3-O-(3-hydroxytetradecanoyl)-N-acetylglucosamine + H2O <=> UDP-3-O-(3-hydroxytetradecanoyl)-D-glucosamine + Acetate (R04587, EC 3.5.1.108). Catalysed by UDP-3-O-[3-hydroxymyristoyl] N-acetylglucosamine deacetylase: lpxC (OH818_22575).
3) UDP-3-O-(3-hydroxytetradecanoyl)-D-glucosamine <=> UDP-2,3-bis(3-hydroxytetradecanoyl)glucosamine. UDP-3-O-(3-hydroxytetradecanoyl)-D-glucosamine + (3R)-3-Hydroxytetradecanoyl-[acyl-carrier protein] <=> UDP-2,3-bis(3-hydroxytetradecanoyl)glucosamine + Acyl-carrier protein (R04550, EC 2.3.1.191). Catalysed by UDP-3-O-[3-hydroxymyristoyl] glucosamine N-acyltransferase: lpxD (OH818_17250).
4) UDP-2,3-bis(3-hydroxytetradecanoyl)glucosamine <=> Lipid X. UDP-2,3-bis(3-hydroxytetradecanoyl)glucosamine + H2O <=> UMP + Lipid X (R04549, EC 3.6.1.54). Catalysed by UDP-2,3-diacylglucosamine hydrolase: lpxI (OH818_17265).
5) UDP-2,3-bis(3-hydroxytetradecanoyl)glucosamine + Lipid X <=> Lipid A disaccharide. UDP-2,3-bis(3-hydroxytetradecanoyl)glucosamine + Lipid X <=> UDP + Lipid A disaccharide (R04606, EC 2.4.1.182). Catalysed by lipid-A-disaccharide synthase: lpxB (OH818_17270).
6) Lipid A disaccharide <=> 2,3,2'3'-Tetrakis(3-hydroxytetradecanoyl)-D-glucosaminyl-1,6-beta-D-glucosamine 1,4'-bisphosphate. ATP + Lipid A disaccharide <=> ADP + 2,3,2'3'-Tetrakis(3-hydroxytetradecanoyl)-D-glucosaminyl-1,6-beta-D-glucosamine 1,4'-bisphosphate (R04657, EC 2.7.1.130). Catalysed by tetraacyldisaccharide 4'-kinase: lpxK (OH818_17500).
7) 2,3,2'3'-Tetrakis(3-hydroxytetradecanoyl)-D-glucosaminyl-1,6-beta-D-glucosamine 1,4'-bisphosphate <=> 3-Deoxy-D-manno-octulosonyl-lipid IV(A). Reaction R04658.
8) 3-Deoxy-D-manno-octulosonyl-lipid IV(A) <=> KDO2-lipid IVA. Reaction R05074.
9) KDO2-lipid IVA <=> Lauroyl-KDO2-lipid IV(A). Reaction R05146.
10) Lauroyl-KDO2-lipid IV(A) <=> KDO2-lipid A. Reaction R05075.

Betaine degradation, bacteria, betaine => pyruvate (module M00975, partly present):
1) Betaine <=> N,N-Dimethylglycine. Reaction R13016.
2) N,N-Dimethylglycine <=> Sarcosine. N,N-Dimethylglycine + 2 Oxidized ferredoxin + H2O <=> Sarcosine + Formaldehyde + 2 Reduced ferredoxin + 2 H+ (R13028, EC 1.5.7.3). Catalysed by N,N-dimethylglycine/sarcosine dehydrogenase: OH818_05320; N,N-dimethylglycine/sarcosine dehydrogenase ferredoxin subunit: OH818_05325.
3) Sarcosine <=> Glycine. Sarcosine + H2O + Oxygen <=> Glycine + Formaldehyde + Hydrogen peroxide (R00610, EC 1.5.3.1). Catalysed by sarcosine oxidase, subunit alpha: OH818_05295; sarcosine oxidase, subunit beta: OH818_05285; sarcosine oxidase, subunit delta: OH818_05290; sarcosine oxidase, subunit gamma: OH818_05300. Alternatively: Sarcosine + Tetrahydrofolate + Oxygen <=> Glycine + 5,10-Methylenetetrahydrofolate + Hydrogen peroxide (R12967, EC 1.5.3.24). Catalysed by sarcosine oxidase, subunit alpha: OH818_05295; sarcosine oxidase, subunit beta: OH818_05285; sarcosine oxidase, subunit delta: OH818_05290; sarcosine oxidase, subunit gamma: OH818_05300. Alternatively: Sarcosine + 2 Oxidized ferredoxin + H2O <=> Glycine + Formaldehyde + 2 Reduced ferredoxin + 2 H+ (R13029, EC 1.5.7.3). Catalysed by N,N-dimethylglycine/sarcosine dehydrogenase: OH818_05320; N,N-dimethylglycine/sarcosine dehydrogenase ferredoxin subunit: OH818_05325.
4) Glycine <=> L-Serine. Reaction R00945 (OH818_05270), as in step 1 of module M00140.
